AGORA2 Enterococcus faecium UAA950: Tyrosine metabolism
Organism: Enterococcus faecium UAA950
5 reactions and 8 genes.

1. 3-Hydroxy-L-Tyrosine Carboxy-Lyase, EC 4.1.1.28
   L-dopa + H+ -> CO2 + Dopamine  (cytosol)
   Genes: 1158645.3.357.peg

2. prephenate dehydrogenase, EC 1.3.1.12
   NAD+ + Prephenate -> 3-(4-hydroxyphenyl)pyruvate + CO2 + NADH  (cytosol)
   Genes: 1158645.3.1731_15.peg

3. Tyrosine Transaminase, EC 2.6.1.1, 2.6.1.5, 2.6.1.57, 2.6.1.9
   2-Oxoglutarate + L-tyrosine <-> 3-(4-hydroxyphenyl)pyruvate + L-glutamate  (cytosol)
   Genes: 1158645.3.1023_21.peg or 1158645.3.2012_21.peg or 1158645.3.2172_21.peg or 1158645.3.2604_21.peg or 1158645.3.2677_18.peg

4. PrephenateNADP+ oxidoreductase(decarboxylating), EC 1.3.1.13
   NADP+ + Prephenate -> 3-(4-hydroxyphenyl)pyruvate + CO2 + NADPH  (cytosol)
   Genes: UKA_RS06745

5. L-Tyrosine Carboxy-Lyase, EC 4.1.1.25, 4.1.1.28
   H+ + L-tyrosine -> CO2 + Tyramine  (cytosol)
   Genes: 1158645.3.357.peg